KBase model GCF_000014025.1: genome-scale metabolic model of Aliarcobacter butzleri RM4018

The model has 872 reactions, 866 metabolites and 527 genes. Metabolites by compartment: cytosol 825, extracellular space 41.
The model file names no subsystems; reactions are grouped by the subsystem or pathway that their identifiers have in BiGG, VMH, KEGG or MetaCyc, so a group may be only a fragment of its pathway.

Subsystems (reactions, genes):
- Reactions with no subsystem: 210, 151
- Glycerophospholipid metabolism: 58, 13
- Exchange and demand reactions: 43, 0
- Purine metabolism: 41, 34
- Fatty acid biosynthesis: 29, 8
- Transport: 26, 22
- Pyrimidine metabolism: 25, 19
- Porphyrin and chlorophyll metabolism: 22, 14
- Phenylalanine, tyrosine and tryptophan biosynthesis: 19, 17
- Arginine and proline metabolism: 18, 13
- Lipopolysaccharide biosynthesis: 18, 11
- Glycolysis / Gluconeogenesis: 17, 19
- Folate biosynthesis: 15, 9
- Glycine, serine and threonine metabolism: 15, 16
- Cysteine and methionine metabolism: 13, 11
- Terpenoid backbone biosynthesis: 12, 6
- Alanine, aspartate and glutamate metabolism: 12, 14
- Pantothenate and CoA biosynthesis: 11, 9
- Histidine metabolism: 11, 10
- Ubiquinone and other terpenoid-quinone biosynthesis: 11, 4
- Lipopolysaccharide Biosynthesis / Recycling: 10, 0
- Oxidative Phosphorylation: 9, 15
- Riboflavin metabolism: 9, 7
- Nicotinate and nicotinamide metabolism: 9, 8
- Amino sugar and nucleotide sugar metabolism: 9, 11
- Lysine biosynthesis: 9, 7
- Propanoate metabolism: 9, 9
- Vitamin B6 metabolism: 8, 7
- Inorganic Ion Transport and Metabolism: 8, 16
- Valine, leucine and isoleucine biosynthesis: 8, 7
- Peptidoglycan biosynthesis: 7, 4
- Citrate cycle (TCA cycle): 7, 6
- One carbon pool by folate: 7, 4
- Transport, Inner Membrane: 7, 4
- Glyoxylate and dicarboxylate metabolism: 7, 7
- Cofactor and Prosthetic Group Biosynthesis: 6, 8
- Streptomycin biosynthesis: 5, 5
- Thiamine metabolism: 5, 4
- Pentose phosphate pathway: 5, 5
- Pyruvate metabolism: 4, 3
- Phenylalanine metabolism: 4, 4
- Biotin metabolism: 4, 4
- Carbon fixation in photosynthetic organisms: 3, 2
- Sulfur metabolism: 3, 1
- Valine, leucine and isoleucine degradation: 3, 1
- Citric Acid Cycle: 3, 3
- D-Glutamine and D-glutamate metabolism: 3, 3
- Transport, extracellular: 3, 2
- beta-Alanine metabolism: 3, 3
- Lysine degradation: 2, 1
- Cysteine Metabolism: 2, 3
- Lipid A-core biosynthesis (E. coli K-12): 2, 3
- Taurine and hypotaurine metabolism: 2, 4
- Inositol phosphate metabolism: 2, 1
- Methane metabolism: 2, 2
- superpathway of chorismate metabolism: 2, 1
- Nitrogen metabolism: 2, 3
- Fructose and mannose metabolism: 2, 3
- Glutathione metabolism: 2, 5
- adenosylcobalamin biosynthesis II (aerobic): 2, 1
- D-Alanine metabolism: 2, 1
- aerobic respiration I (cytochrome c): 2, 3
- Glycerolipid metabolism: 2, 2
- Biosynthesis of siderophore group nonribosomal peptides: 1, 2
- S-adenosyl-L-methionine cycle I: 1, 1
- superpathway of (Kdo)2-lipid A biosynthesis: 1, 1
- (aminomethyl)phosphonate degradation: 1, 1
- Transport, Vacuolar: 1, 0
- Purine and Pyrimidine Biosynthesis: 1, 1
- Cyanoamino acid metabolism: 1, 1
- superpathway of phospholipid biosynthesis I (bacteria): 1, 2
- Peptidoglycan Metabolism: 1, 1
- Aminobenzoate degradation: 1, 1
- Pentose and glucuronate interconversions: 1, 1
- Lipoic acid metabolism: 1, 1
- superoxide radicals degradation: 1, 1
- TCA cycle VII (acetate-producers): 1, 1
- Galactose metabolism: 1, 1
- Oxidoreduction of electron transfer metabolites: 1, 14
- rubber biosynthesis: 1, 1
- Butanoate metabolism: 1, 1
- ATP biosynthesis: 1, 5
- enterobacterial common antigen biosynthesis: 1, 1
- Selenocompound metabolism: 1, 1
- Methionine and cysteine metabolism: 1, 1
- Central Metabolism: 1, 4
- Carbon fixation pathways in prokaryotes: 1, 2
- Channel-type facilitator: 1, 2
- Styrene degradation: 1, 1
- Nucleotide Metabolism: 1, 2
- arsenic detoxification (mammals): 1, 1
- superpathway of histidine, purine, and pyrimidine biosynthesis: 1, 1
- Tryptophan metabolism: 1, 1
- superpathway of purine nucleotides de novo biosynthesis II: 1, 1
- Toluene degradation: 1, 0
- L-lysine biosynthesis I: 1, 0
- Valine, leucine, and isoleucine metabolism: 1, 0
- L-isoleucine degradation I: 1, 0
- Teichoic acid biosynthesis: 1, 0
- L-leucine degradation I: 1, 0
- Threonine and Lysine Metabolism: 1, 0
- Fatty acid synthesis: 1, 0
- Lipids: 1, 0
- long-chain fatty acid activation: 1, 0

Biomass reaction GramNegativeBiomass auto biomass: 35.5403 H2O + 40.1102 ATP + 0.00309647 NAD + 0.00309647 NADP + 0.00309647 CoA + 0.00309647 FAD + 0.00309647 Pyridoxal phosphate + 0.00309647 S-Adenosyl-L-methionine + 0.219088 L-Glutamate + 0.00309647 Heme + 0.00309647 Mn2+ + 0.50987 Glycine + 0.00309647 Zn2+ + 0.427934 L-Alanine + 0.135407 GTP + 0.285438 L-Lysine + 0.200831 L-Aspartate + 0.00309647 GSH + 0.00309647 Sulfate + 0.246697 L-Arginine + 0.0841036 CTP + 0.219088 L-Glutamine + 0.179456 L-Serine + 0.00309647 TPP + 0.00309647 Cu2+ + 0.127801 L-Methionine + 0.0908319 UTP + 0.00309647 Ca2+ + 0.0472019 L-Tryptophan + 0.154519 L-Phenylalanine + 0.120677 L-Tyrosine + 0.0761465 L-Cysteine + 0.00309647 Tetrahydrofolate + 0.00309647 Cl- + 0.375389 L-Leucine + 0.0233957 dATP + 0.00309647 Putrescine + 0.0792636 L-Histidine + 0.184355 L-Proline + 0.200831 L-Asparagine + 0.00309647 Co2+ + 0.352233 L-Valine + 0.211073 L-Threonine + 0.00309647 Calomide + 0.00309647 10-Formyltetrahydrofolate + 0.00309647 K+ + 0.00309647 Riboflavin + 0.00865322 dGTP + 0.00309647 Mg + 0.00309647 Spermidine + 0.241799 L-Isoleucine + 0.00309647 5-Methyltetrahydrofolate + 0.00865322 dCTP + 0.0233957 TTP + 0.00309647 Siroheme + 0.0250106 Bactoprenyl diphosphate + 0.00309647 Fe2+ + 0.00309647 fe3 + 0.00309647 ACP + 0.00309647 2-Demethylmenaquinone 8 + 0.0250106 core oligosaccharide lipid A + 0.00309647 Menaquinone 8 + 0.010648 phosphatidylethanolamine dioctadecanoyl + 0.010648 Phosphatidylglycerol dioctadecanoyl + 0.00309647 Ubiquinone-8 + 0.0250106 Peptidoglycan polymer (n subunits) + 0.010648 Diisoheptadecanoylphosphatidylethanolamine + 0.010648 Dianteisoheptadecanoylphosphatidylethanolamine + 0.010648 Diisoheptadecanoylphosphatidylglycerol + 0.010648 Dianteisoheptadecanoylphosphatidylglycerol + 0.010648 Stearoylcardiolipin (B. subtilis) + 0.010648 Isoheptadecanoylcardiolipin (B. subtilis) + 0.010648 Anteisoheptadecanoylcardiolipin (B. subtilis) + Protein biosynthesis + DNA replication + RNA transcription => 40 ADP + 39.9969 Phosphate + 0.484616 PPi + 40 H+ + 0.00309647 Dimethylbenzimidazole + 0.00309647 Cobinamide + Biomass + 0.00309647 apo-ACP + 0.0250106 Peptidoglycan polymer (n-1 subunits)